Inorganic Ion Transport and Metabolism in Rudanella lutea DSM 19387
Subsystem of EMBL GEMs Rudanella lutea DSM 19387, a genome-scale metabolic model of Rudanella lutea DSM 19387. It holds 21 reactions and 17 genes.
The model file names no subsystems; reactions are grouped by the subsystem or pathway that their identifiers have in BiGG, VMH, KEGG or MetaCyc, so a group may be only a fragment of its pathway.

reaction | equation | compartment | EC | gene rule | PMID
Cadmium (+2) transport in via permease (no H+) | Cadmium [periplasm] → Cadmium [cytosol] | several | - | - | -
Chloride transport out via proton antiport (2:1) (periplasm) | H+ [cytosol] + 2 Chloride [periplasm] → 2 Chloride [cytosol] + H+ [periplasm] | several | - | WP_019987872.1 | -
Cuprous Oxidase (Cu+1) | 4 Cu+ + 4 H+ + O2 → 4 Cu2+ + 2 H2O | periplasm | 1.16.3 | WP_019990920.1 or WP_027303343.1 | -
Copper transport in via permease (no H+) | Cu2+ [periplasm] → Cu2+ [cytosol] | several | - | - | -
Glycosyl transferase | Enterochelin + UDPglucose → H+ + UDP + Enterobactin monoglycosylated | cytosol | - | - | -
Glycosyl transferase | UDPglucose + Enterobactin monoglycosylated → H+ + UDP + Salmochelin-S4 | cytosol | - | - | -
Iron (II) transport via ABC system (periplasm) | ATP [cytosol] + H2O [cytosol] + Fe2+ [periplasm] → ADP [cytosol] + Fe2+ [cytosol] + H+ [cytosol] + Phosphate [cytosol] | several | - | WP_019989283.1 or WP_019989399.1 | -
Iron (II) transport in via proton symport (periplasm) | Fe2+ [periplasm] + H+ [periplasm] → Fe2+ [cytosol] + H+ [cytosol] | several | - | WP_019990182.1 | -
Enterochelin transport (secretion periplasm) | Enterochelin [periplasm] + H+ [periplasm] → H+ [cytosol] + Enterochelin [extracellular space] | several | - | WP_019986889.1 or WP_027302841.1 | -
Ferroxidase | 4 Fe2+ + 4 H+ + O2 → 4 Fe3+ + 2 H2O | periplasm | 1.16.3.1 | WP_019990920.1 or WP_027303343.1 | -
Magnesium (Mg+2) ABC transporter (ubtake, periplasm) | ATP [cytosol] + H2O [cytosol] + Magnesium [periplasm] → ADP [cytosol] + H+ [cytosol] + Magnesium [cytosol] + Phosphate [cytosol] | several | 3.6.3.2 | WP_019986913.1 or WP_019987442.1 or WP_019989776.1 | -
Sodium proton antiporter (H:NA is 2) (periplasm) | Sodium [cytosol] + 2 H+ [periplasm] → 2 H+ [cytosol] + Sodium [periplasm] | several | - | WP_044129527.1 | -
Ammonia reversible transport (periplasm) | Ammonium [periplasm] ⇌ Ammonium [cytosol] | several | - | WP_019987171.1 (can also be spontaneous) | -
NO transport (diffusion) | Nitric oxide [periplasm] ⇌ Nitric oxide [cytosol] | several | - | none (spontaneous) | -
O2 transport via diffusion (periplasm) | O2 [periplasm] ⇌ O2 [cytosol] | several | - | none (spontaneous) | -
Phosphate reversible transport via symport (periplasm) | H+ [periplasm] + Phosphate [periplasm] ⇌ H+ [cytosol] + Phosphate [cytosol] | several | - | WP_019988630.1 | -
Salmochelin S4 transport secretion periplasm | H+ [periplasm] + Salmochelin-S4 [periplasm] → H+ [cytosol] + Salmochelin-S4 [extracellular space] | several | - | - | -
Sulfate transport in via proton symport (periplasm to cytoplasm) | H+ [periplasm] + Sulfate [periplasm] → H+ [cytosol] + Sulfate [cytosol] | several | - | - | -
Zinc (Zn+2) ABC transporter, efflux (periplasm) | ATP [cytosol] + H2O [cytosol] + Zinc [cytosol] → ADP [cytosol] + H+ [cytosol] + Phosphate [cytosol] + Zinc [periplasm] | several | 3.6.3.5 | WP_019991113.1 | -
Potassium transport in via proton symport (periplasm) | H+ [periplasm] + Potassium [periplasm] → H+ [cytosol] + Potassium [cytosol] | several | - | WP_019987685.1 | -
Potassium transport out via proton antiport (periplasm) | Potassium [cytosol] + H+ [periplasm] → H+ [cytosol] + Potassium [periplasm] | several | - | WP_019990318.1 | -

Genes: WP_019987872.1, WP_019990920.1, WP_027303343.1, WP_019989283.1, WP_019989399.1, WP_019990182.1, WP_019986889.1, WP_027302841.1, WP_019987685.1, WP_019990318.1, WP_019986913.1, WP_019987442.1, WP_019989776.1, WP_044129527.1, WP_019987171.1, WP_019988630.1, WP_019991113.1